1,3-dimethylbenzene degradation to 3-methylbenzoate in an organism or community that the file does not name
Subsystem of SRR22360846_bin.1 (ParkinsonLab/Chicken_microbiome), a genome-scale metabolic model of an organism or community that the file does not name. It holds 8 reactions and 2 genes.

1. 4-hydroxybenzaldehyde:NAD+ oxidoreductase, EC 1.2.1.28
   H2O + NAD + p-Hydroxybenzaldehyde ⇌ 2 H+ + NADH + 4-Hydroxybenzoate  (cytosol)

2. Benzaldehyde:NAD+ oxidoreductase, EC 1.2.1.29
   H2O + NAD + Benzaldehyde ⇌ 2 H+ + NADH + Benzoate  (cytosol)
   Genes: k141_73194_12475_11051

3. Phenylethylalcohol:NAD+ oxidoreductase, EC 1.1.1.1
   NAD + 2-phenylethanol ⇌ H+ + NADH + alpha-Tolualdehyde  (cytosol)
   Genes: k141_73194_14864_13722

4. 4-Hydroxyphenylethanol:NAD+ oxidoreductase, EC 1.1.1.1
   NAD + Tyrosol ⇌ H+ + NADH + 4-Hydroxyphenylacetaldehyde  (cytosol)
   Genes: k141_73194_14864_13722

5. p-Methylbenzaldehyde:NADP+ oxidoreductase, EC 1.2.1.28
   H2O + NADP + p-Tolualdehyde ⇌ 2 H+ + NADPH + Toluate  (cytosol)

6. rxn03934, EC 1.2.1.28
   H2O + NADP + o-Tolualdehyde ⇌ 2 H+ + NADPH + o-Toluate  (cytosol)

7. rxn03935, EC 1.2.1.28
   H2O + NADP + m-Tolualdehyde ⇌ 2 H+ + NADPH + m-toluate  (cytosol)

8. 3-hydroxybenzaldehyde:NAD+ oxidoreductase, EC 1.2.1.28
   H2O + NAD + 3-Hydroxybenzaldehyde ⇌ 2 H+ + NADH + 3-Hydroxybenzoate  (cytosol)